AGORA2 Streptococcus agalactiae MRI Z1 204: Tryptophan metabolism
Organism: Streptococcus agalactiae MRI Z1 204
6 reactions and 6 genes.

1. 5-Hydroxy-L-Tryptophan Decarboxy-Lyase (5HLTDL), EC 4.1.1.28
   5-hydroxy-L-tryptophan + H+ => CO2 + Serotonin  (cytosol)
   Genes: SAG0117_RS0105035 or WP_000019277.1

2. 5-Hydroxykynurenamine Decarboxy-Lyase (5HXKYNDCL), EC 4.1.1.28
   5-hydroxykynurenine + H+ => 5-Hydroxykynurenamine + CO2  (cytosol)
   Genes: SAG0117_RS0105035 or WP_000019277.1

3. Acetyl Coenzyme A C-Acetyltransferase (ACACT1r), EC 2.3.1.9
   2 Acetyl-CoA <=> Acetoacetyl-CoA + CoA  (cytosol)
   Genes: SAG0117_RS0106325 or (SAG0117_RS0106325 or WP_000796102.1)

4. 5-(2-Formylethyl)-4,6-dihydroxypicolinate: NADP+ Oxidoreductase (FEDHPNTOR)
   5-(beta-Formylethyl)-4,6-dihydroxypicolinate + H2O + NADP+ <=> 5-(beta-Carboxyethyl)-4,6-dihydroxypicolinate + 2 H+ + NADPH  (cytosol)
   Genes: SAG0117_RS0103610 or WP_000542452.1

5. 5-(2-Formylethyl)-4,6-dihydroxypicolinate: NAD+ Oxidoreductase (FEDHPOR)
   5-(beta-Formylethyl)-4,6-dihydroxypicolinate + H2O + NAD+ <=> 5-(beta-Carboxyethyl)-4,6-dihydroxypicolinate + 2 H+ + NADH  (cytosol)
   Genes: SAG0117_RS0103610 or WP_000542452.1

6. L-Tryptophan Decarboxy-Lyase (LTDCL), EC 4.1.1.28
   H+ + L-tryptophan => CO2 + Tryptamine  (cytosol)
   Genes: WP_000019277.1 or SAG0117_RS0105035

Genes: SAG0117_RS0105035, WP_000019277.1, SAG0117_RS0106325, WP_000796102.1, SAG0117_RS0103610, WP_000542452.1